Path2Models BMID000000142299: genome-scale metabolic model of Butyrivibrio fibrisolvens 16/4
Generated automatically from KEGG and MetaCyc with the SuBliMinaL Toolbox for the Path2Models project (PMID 24180668). The file also holds 759 placeholder transport steps without genes, one for each metabolite, which are not listed.

The model has 710 reactions, 1460 metabolites and 418 genes. Metabolites by compartment: intracellular 714, extracellular 713, biomass 33.
The model assigns no subsystems; reactions are grouped by the KEGG pathway of their KEGG reaction, so a group may be only a fragment of its pathway. Arrows are two-way because the pipeline did not curate directions.

Subsystems (reactions, genes):
- Purine metabolism: 70, 39
- Pyrimidine metabolism: 54, 37
- Fatty acid biosynthesis: 43, 13
- Arginine and proline metabolism: 32, 25
- Porphyrin and chlorophyll metabolism: 32, 21
- Glycolysis / Gluconeogenesis: 30, 23
- Cysteine and methionine metabolism: 29, 22
- Phenylalanine, tyrosine and tryptophan biosynthesis: 28, 19
- Pyruvate metabolism: 26, 24
- Starch and sucrose metabolism: 25, 32
- Amino sugar and nucleotide sugar metabolism: 24, 23
- Valine, leucine and isoleucine biosynthesis: 24, 13
- One carbon pool by folate: 23, 11
- Glycine, serine and threonine metabolism: 22, 18
- Alanine, aspartate and glutamate metabolism: 22, 21
- Aminoacyl-tRNA biosynthesis: 22, 23
- Galactose metabolism: 21, 16
- Carbon fixation pathways in prokaryotes: 20, 26
- Folate biosynthesis: 18, 7
- Carbon fixation in photosynthetic organisms: 17, 18
- Pentose phosphate pathway: 17, 19
- Pantothenate and CoA biosynthesis: 17, 14
- Methane metabolism: 16, 18
- Terpenoid backbone biosynthesis: 16, 13
- Glycerophospholipid metabolism: 16, 12
- Nicotinate and nicotinamide metabolism: 16, 9
- Lysine biosynthesis: 15, 14
- Citrate cycle (TCA cycle): 14, 13
- Peptidoglycan biosynthesis: 14, 10
- Glyoxylate and dicarboxylate metabolism: 13, 13
- Reactions with no subsystem: 13, 23
- Fructose and mannose metabolism: 12, 11
- Pentose and glucuronate interconversions: 11, 12
- Histidine metabolism: 10, 11
- Thiamine metabolism: 10, 8
- Nitrogen metabolism: 9, 10
- Riboflavin metabolism: 9, 5
- Biotin metabolism: 9, 8
- Propanoate metabolism: 8, 12
- Butanoate metabolism: 8, 8
- Cyanoamino acid metabolism: 8, 8
- Valine, leucine and isoleucine degradation: 7, 2
- Glutathione metabolism: 7, 4
- Biosynthesis of unsaturated fatty acids: 6, 7
- Phenylalanine metabolism: 6, 5
- Lipopolysaccharide biosynthesis: 6, 4
- Glycerolipid metabolism: 6, 7
- Fatty acid degradation: 5, 5
- D-Glutamine and D-glutamate metabolism: 5, 8
- Selenocompound metabolism: 5, 5
- Benzoate degradation: 4, 5
- Sulfur metabolism: 4, 5
- C5-Branched dibasic acid metabolism: 4, 8
- Streptomycin biosynthesis: 4, 5
- Lysine degradation: 3, 3
- Tryptophan metabolism: 3, 3
- Glucosinolate biosynthesis: 3, 1
- beta-Alanine metabolism: 3, 3
- Tyrosine metabolism: 3, 2
- Taurine and hypotaurine metabolism: 3, 6
- Vitamin B6 metabolism: 3, 3
- Inositol phosphate metabolism: 2, 2
- Ascorbate and aldarate metabolism: 2, 2
- Fatty acid elongation: 2, 3
- Novobiocin biosynthesis: 2, 3
- Isoquinoline alkaloid biosynthesis: 2, 2
- Xylene degradation: 2, 2
- Tropane, piperidine and pyridine alkaloid biosynthesis: 2, 2
- D-Alanine metabolism: 2, 2
- Polyketide sugar unit biosynthesis: 2, 3
- Arachidonic acid metabolism: 2, 1
- Aminobenzoate degradation: 2, 2
- Synthesis and degradation of ketone bodies: 1, 1
- Ubiquinone and other terpenoid-quinone biosynthesis: 1, 2
- Dioxin degradation: 1, 2
- Caprolactam degradation: 1, 1
- Benzoxazinoid biosynthesis: 1, 1
- Butirosin and neomycin biosynthesis: 1, 1
- Tetracycline biosynthesis: 1, 4
- Aflatoxin biosynthesis: 1, 4
- Zeatin biosynthesis: 1, 1
- Phosphonate and phosphinate metabolism: 1, 1
- Phenylpropanoid biosynthesis: 1, 5
- Biosynthesis of ansamycins: 1, 2
- Chloroalkane and chloroalkene degradation: 1, 2

Biomass reaction BIOMASS_REACTION: glycine + L-tyrosine zwitterion + L-aspartate(1-) + L-lysinium(1+) + L-threonine zwitterion + L-isoleucine zwitterion + L-leucine zwitterion + L-valine zwitterion + L-argininium(1+) + L-asparagine zwitterion + glutamate(1-) + L-glutamine zwitterion + L-proline + L-histidine zwitterion + L-alanine zwitterion + L-serine + L-cysteine zwitterion + L-methionine zwitterion + L-phenylalanine + L-tryptophan zwitterion + AMP + GMP(3-) + CMP + UMP(2-) + dAMP + dGMP(2-) + dCMP(2-) + dTMP + glycogen + ATP => ADP + phosphate + biomass